376_genome (pavan-kumar-s/community_modelling): menaquinol-9 biosynthesis
Organism: an organism or community that the file does not name
3 reactions and 1 gene.

1. rxn04674 (rxn04674_c0), EC 2.1.1.163
   S-Adenosyl-L-methionine + Demethylphylloquinone -> H+ + S-Adenosyl-homocysteine + Vitamin K1  (cytosol)
   Genes: NODE_2_889985_890719

2. S-adenosylmethione:2-demthylmenaquinole methyltransferase (menaquinone 8) (rxn08130_c0), EC 2.1.1.163
   S-Adenosyl-L-methionine + 2-Demethylmenaquinol 8 -> H+ + S-Adenosyl-homocysteine + Menaquinol 8  (cytosol)
   Genes: NODE_2_889985_890719

3. RXN-9220 (rxn25456_c0), EC 2.1.1.163
   S-Adenosyl-L-methionine + 2-[(2E,6E,10E,14E,18E)-3,7,11,15,19,23-hexamethyltetracosa-2,6,10,14,18,22-hexaen-1-yl]naphthalene-1,4-diol -> H+ + S-Adenosyl-homocysteine + Menaquinol6  (cytosol)
   Genes: NODE_2_889985_890719